Cofactor and Prosthetic Group Biosynthesis in Klebsiella aerogenes KCTC 2190
Subsystem of KBase model GCF_000215745.1, a genome-scale metabolic model of Klebsiella aerogenes KCTC 2190. It holds 6 reactions and 7 genes.
The model file names no subsystems; reactions are grouped by the subsystem or pathway that their identifiers have in BiGG, VMH, KEGG or MetaCyc, so a group may be only a fragment of its pathway.

- S-Adenosyl-L-methionine + S + Dethiobiotin => L-Methionine + H+ + BIOT + 5'-Deoxyadenosine in the cytosol. Biotin synthase (EC 2.8.1.6), encoded by EAE_14445.
- NADH + H+ + d-biotin d-sulfoxide <=> H2O + NAD + BIOT in the cytosol. Biotin sulfoxide reductase, encoded by EAE_06030.
- NADH + H+ + 2-C-methyl-D-erythritol2-4-cyclodiphosphate => H2O + NAD + 1-Hydroxy-2-methyl-2-butenyl 4-diphosphate in the cytosol. 2C-methyl-D-erythritol 2,4 cyclodiphosphate dehydratase, encoded by EAE_00710.
- 3 Fumarate + ProtoporphyrinogenIX <=> 3 Succinate + Protoporphyrin in the cytosol. protoporphyrinogen oxidase (anaerobic) (EC 1.3.3.4), encoded by EAE_08070.
- ATP + L-Tyrosine + L-Cysteine + 1-deoxy-D-xylulose5-phosphate => H2O + CO2 + PPi + AMP + L-Alanine + 2 H+ + 4-Methyl-5--2-phosphoethyl-thiazole + 4-Hydroxy-benzylalcohol in the cytosol. thiazole phosphate synthesis, encoded by EAE_08170 and EAE_08165 and EAE_08160.
- S-Adenosyl-L-methionine + 2-Demethylmenaquinone 8 => S-Adenosyl-homocysteine + H+ + Menaquinone 8 in the cytosol. S-adenosylmethione:2-demethylmenaquinone methyltransferase, no gene assigned.